One subsystem of EMBL GEMs Clostridium cadaveris AGR2141, a genome-scale metabolic model of Clostridium cadaveris AGR2141: 20 reactions and 23 genes.
The model file names no subsystems; reactions are grouped by the subsystem or pathway that their identifiers have in BiGG, VMH, KEGG or MetaCyc, so a group may be only a fragment of its pathway.

- L-Aspartate + GTP + IMP => N6-(1,2-Dicarboxyethyl)-AMP + GDP + 2 H+ + Phosphate in the cytosol. Adenylosuccinate synthase (EC 6.3.4.4), encoded by WP_027639311.1.
- N6-(1,2-Dicarboxyethyl)-AMP <=> AMP + Fumarate in the cytosol. Adenylsuccinate lyase (EC 4.3.2.2), encoded by purB.
- (S)-2-[5-Amino-1-(5-phospho-D-ribosyl)imidazole-4-carboxamido]succinate <=> 5-Amino-1-(5-Phospho-D-ribosyl)imidazole-4-carboxamide + Fumarate in the cytosol. Adenylosuccinate lyase (EC 4.3.2.2), encoded by purB.
- 10-Formyltetrahydrofolate + 5-Amino-1-(5-Phospho-D-ribosyl)imidazole-4-carboxamide <=> 5-Formamido-1-(5-phospho-D-ribosyl)imidazole-4-carboxamide + 5,6,7,8-Tetrahydrofolate in the cytosol. Phosphoribosylaminoimidazolecarboxamide formyltransferase (EC 2.1.2.3), encoded by purH.
- H2O + IMP <=> 5-Formamido-1-(5-phospho-D-ribosyl)imidazole-4-carboxamide in the cytosol. IMP cyclohydrolase (EC 3.5.4.10), encoded by purH.
- 10-Formyltetrahydrofolate + N1-(5-Phospho-D-ribosyl)glycinamide <=> N2-Formyl-N1-(5-phospho-D-ribosyl)glycinamide + H+ + 5,6,7,8-Tetrahydrofolate in the cytosol. Phosphoribosylglycinamide formyltransferase (EC 2.1.2.2), encoded by purN.
- ATP + N2-Formyl-N1-(5-phospho-D-ribosyl)glycinamide + L-Glutamine + H2O => ADP + 2-(Formamido)-N1-(5-phospho-D-ribosyl)acetamidine + L-Glutamate + H+ + Phosphate in the cytosol. Phosphoribosylformylglycinamidine synthase (EC 6.3.5.3), encoded by KQH81_RS09265.
- ATP + 2-(Formamido)-N1-(5-phospho-D-ribosyl)acetamidine => ADP + 5-amino-1-(5-phospho-D-ribosyl)imidazole + 2 H+ + Phosphate in the cytosol. Phosphoribosylaminoimidazole synthase (EC 6.3.3.1), encoded by purM.
- L-Aspartate + Carbamoyl phosphate => N-Carbamoyl-L-aspartate + H+ + Phosphate in the cytosol. Aspartate carbamoyltransferase (EC 2.1.3.2), encoded by pyrB and KQH81_RS06350.
- (S)-Dihydroorotate + H2O <=> N-Carbamoyl-L-aspartate + H+ in the cytosol. Dihydroorotase (EC 3.5.2.3), encoded by KQH81_RS16365 or WP_027638929.1 or WP_027640022.1 or KQH81_RS13040.
- ATP + L-Glutamine + H2O + UTP => ADP + CTP + L-Glutamate + 2 H+ + Phosphate in the cytosol. CTP synthase (glutamine) (EC 6.3.4.2), encoded by KQH81_RS13505.
- (S)-Dihydroorotate + Menaquinone 8 => Menaquinol 8 + Orotate in the cytosol. Dihydroorotic acid (menaquinone-8), encoded by WP_027638457.1 and KQH81_RS16355.
- Orotidine 5'-phosphate + Diphosphate <=> Orotate + 5-Phospho-alpha-D-ribose 1-diphosphate in the cytosol. Orotate phosphoribosyltransferase (EC 2.4.2.10), encoded by pyrE.
- L-Glutamine + H2O + 5-Phospho-alpha-D-ribose 1-diphosphate => L-Glutamate + Diphosphate + 5-Phospho-beta-D-ribosylamine in the cytosol. Glutamine phosphoribosyldiphosphate amidotransferase (EC 2.4.2.14), encoded by purF.
- ATP + Glycine + 5-Phospho-beta-D-ribosylamine <=> ADP + N1-(5-Phospho-D-ribosyl)glycinamide + H+ + Phosphate in the cytosol. Phosphoribosylglycinamide synthase (EC 6.3.4.13), encoded by purD.
- H2O + IMP + Nicotinamide adenine dinucleotide => H+ + Nicotinamide adenine dinucleotide - reduced + Xanthosine 5'-phosphate in the cytosol. IMP dehydrogenase (EC 1.1.1.205), encoded by WP_027637581.1.
- ATP + L-Glutamine + H2O + Xanthosine 5'-phosphate => AMP + L-Glutamate + GMP + 2 H+ + Diphosphate in the cytosol. GMP synthase (EC 6.3.5.2), encoded by guaA.
- DATP + GMP <=> DADP + GDP in the cytosol. Guanylate kinase  GMPdATP (EC 2.7.4.8), encoded by gmk.
- H+ + Orotidine 5'-phosphate => CO2 + UMP in the cytosol. Orotidine-5'-phosphate decarboxylase (EC 4.1.1.23), encoded by WP_027637892.1.
- 5-amino-1-(5-phospho-D-ribosyl)imidazole-4-carboxylate + L-Aspartate + ATP => (S)-2-[5-Amino-1-(5-phospho-D-ribosyl)imidazole-4-carboxamido]succinate + ADP + H+ + Phosphate in the cytosol. Phosphoribosylaminoimidazolesuccinocarboxamide synthase (EC 6.3.2.6), encoded by purC.

Genes: purB, WP_027639311.1, purH, pyrB, KQH81_RS06350, KQH81_RS13505, WP_027638457.1, KQH81_RS16355, KQH81_RS16365, WP_027638929.1, WP_027640022.1, KQH81_RS13040, purN, gmk, purF, guaA, WP_027637581.1, WP_027637892.1, pyrE, purD, purM, purC, KQH81_RS09265

Subsystem: Purine and Pyrimidine Biosynthesis